KBase model GCF_000145255.1: Citrate cycle (TCA cycle)
Organism: Gallionella capsiferriformans ES-2
11 reactions and 10 genes.
The model file names no subsystems; reactions are grouped by the subsystem or pathway that their identifiers have in BiGG, VMH, KEGG or MetaCyc, so a group may be only a fragment of its pathway.

1. (S)-malate:NAD+ oxidoreductase (rxn00248_c0), EC 1.1.1.299, 1.1.1.37
   NAD + L-Malate ⇌ NADH + Oxaloacetate + H+  (cytosol)
   Genes: GALF_RS06665

2. acetyl-CoA:oxaloacetate C-acetyltransferase (thioester-hydrolysing) (rxn00256_c0), EC 2.3.3.1, 2.3.3.16, 2.3.3.3
   H2O + Acetyl-CoA + Oxaloacetate → CoA + H+ + Citrate  (cytosol)
   Genes: GALF_RS06695

3. citrate hydro-lyase (cis-aconitate-forming) (rxn00974_c0), EC 4.2.1.3, 4.2.1.4
   Citrate ⇌ H2O + cis-Aconitate  (cytosol)
   Genes: GALF_RS06065

4. isocitrate hydro-lyase (cis-aconitate-forming) (rxn01388_c0), EC 4.2.1.3
   Isocitrate ⇌ H2O + cis-Aconitate  (cytosol)
   Genes: GALF_RS06065

5. Succinate:CoA ligase (ADP-forming) (rxn00285_c0), EC 6.2.1.5
   ATP + CoA + Succinate ⇌ ADP + Phosphate + Succinyl-CoA  (cytosol)
   Genes: GALF_RS12755 and GALF_RS12760

6. succinyl-CoA:enzyme N6-(dihydrolipoyl)lysine S-succinyltransferase (rxn01872_c0), EC 2.3.1.61
   Succinyl-CoA + Dihydrolipoamide ⇌ CoA + S-Succinyldihydrolipoamide  (cytosol)
   Genes: GALF_RS06705

7. 3-Carboxy-1-hydroxypropyl-ThPP:lipoamde (rxn02376_c0), EC 1.2.4.2
   Lipoamide + 3-Carboxy-1-hydroxypropyl-ThPP ⇌ TPP + S-Succinyldihydrolipoamide  (cytosol)
   Genes: GALF_RS06700

8. 2-Oxoglutarate:Thiamin diphosphate 2-oxidoreductase(decarboxylating (rxn00441_c0), EC 1.2.4.2
   2-Oxoglutarate + TPP + H+ → CO2 + 3-Carboxy-1-hydroxypropyl-ThPP  (cytosol)
   Genes: GALF_RS06700

9. (S)-malate hydro-lyase (fumarate-forming) (rxn00799_c0), EC 4.2.1.2
   L-Malate ⇌ H2O + Fumarate  (cytosol)
   Genes: GALF_RS05895 or GALF_RS10280

10. Isocitrate:NADP+ oxidoreductase (decarboxylating) (rxn01387_c0), EC 1.1.1.42
   NADP + Isocitrate ⇌ NADPH + H+ + Oxalosuccinate  (cytosol)
   Genes: GALF_RS11180

11. oxalosuccinate carboxy-lyase (2-oxoglutarate-forming) (rxn00199_c0), EC 1.1.1.42, 4.1.1.-
   H+ + Oxalosuccinate → CO2 + 2-Oxoglutarate  (cytosol)
   Genes: GALF_RS11180

Genes: GALF_RS11180, GALF_RS06700, GALF_RS06705, GALF_RS06665, GALF_RS12755, GALF_RS12760, GALF_RS05895, GALF_RS10280, GALF_RS06065, GALF_RS06695